Transport, solvent extrusion in an organism or community that the file does not name
Subsystem of SRR9219898.asm1 (Gibbons-Lab/2021_microbiome_course_data), a genome-scale metabolic model of an organism or community that the file does not name. It holds 19 reactions and 10 genes.
The model file names no subsystems; reactions are grouped by the subsystem or pathway that their identifiers have in BiGG, VMH, KEGG or MetaCyc, so a group may be only a fragment of its pathway.

1. Ampicilin  transport out via proton antiport TtgABC system  cytoplasmexternal
   Ampicillin [cytosol] + H+ [periplasm] -> Ampicillin [extracellular space] + H+ [cytosol]
   Genes: (k141_179_11 and k141_44_88 and k141_44_89) or (k141_61_22 and k141_61_23 and k141_61_24)

2. Ampicilin  transport out via proton antiport TtgABC system  periplasmexternal
   Ampicillin [periplasm] + H+ [periplasm] -> Ampicillin [extracellular space] + H+ [cytosol]
   Genes: (k141_179_11 and k141_44_88 and k141_44_89) or (k141_61_22 and k141_61_23 and k141_61_24)

3. Chloramphenicol extrusion
   Chloramphenicol [cytosol] + H+ [periplasm] -> Chloramphenicol [extracellular space] + H+ [cytosol]
   Genes: (k141_179_11 and k141_44_88 and k141_44_89) or (k141_61_22 and k141_61_23 and k141_61_24)

4. Chloramphenicol extrusion via ABC system
   ATP [cytosol] + Chloramphenicol [cytosol] + H2O [cytosol] -> ADP [cytosol] + Chloramphenicol [extracellular space] + H+ [cytosol] + Phosphate [cytosol]
   Genes: k141_25_13

5. Formaldehyde extrusion pump
   Formaldehyde [cytosol] + H+ [periplasm] -> Formaldehyde [extracellular space] + H+ [cytosol]
   Genes: k141_44_88 and k141_73_5

6. Formaldehyde extrusion  pp
   Formaldehyde [cytosol] + H+ [periplasm] -> Formaldehyde [periplasm] + H+ [cytosol]
   Genes: k141_85_19

7. Indole 3 acetic acid export  periplasm
   H+ [periplasm] + Indole 3 acetate [cytosol] -> H+ [cytosol] + Indole 3 acetate [periplasm]

8. Indole transport out via proton antiport  cytosolexternal
   H+ [periplasm] + Indole [cytosol] -> H+ [cytosol] + Indole [extracellular space]
   Genes: (k141_179_11 and k141_44_88 and k141_44_89) or (k141_61_22 and k141_61_23 and k141_61_24)

9. Indole transport out via proton antiport  periplasmexternal
   H+ [periplasm] + Indole [periplasm] -> H+ [cytosol] + Indole [extracellular space]
   Genes: (k141_179_11 and k141_44_88 and k141_44_89) or (k141_61_22 and k141_61_23 and k141_61_24)

10. M xylene  transport out via proton antiport  cytosolexternal
   H+ [periplasm] + M-Xylene [cytosol] -> H+ [cytosol] + M-Xylene [extracellular space]
   Genes: (k141_179_11 and k141_44_88 and k141_44_89) or (k141_61_22 and k141_61_23 and k141_61_24)

11. M xylene transport out via proton antiport  periplasmexternal
   H+ [periplasm] + M-Xylene [periplasm] -> H+ [cytosol] + M-Xylene [extracellular space]
   Genes: (k141_179_11 and k141_44_88 and k141_44_89) or (k141_61_22 and k141_61_23 and k141_61_24)

12. Phenylethanol extrusiont via ABC system
   ATP [cytosol] + H2O [cytosol] + Phenylethyl alcohol [cytosol] -> ADP [cytosol] + H+ [cytosol] + Phenylethyl alcohol [extracellular space] + Phosphate [cytosol]
   Genes: k141_25_13

13. P xylene  transport out via proton antiport  cytosolexternal
   H+ [periplasm] + P-methyltoluene [cytosol] -> H+ [cytosol] + P-methyltoluene [extracellular space]
   Genes: (k141_179_11 and k141_44_88 and k141_44_89) or (k141_61_22 and k141_61_23 and k141_61_24)

14. P xylene transport out via proton antiport  periplasmexternal
   H+ [periplasm] + P-methyltoluene [periplasm] -> H+ [cytosol] + P-methyltoluene [extracellular space]
   Genes: (k141_179_11 and k141_44_88 and k141_44_89) or (k141_61_22 and k141_61_23 and k141_61_24)

15. Toluene  transport out via proton antiport  cytosolexternal
   H+ [periplasm] + Toluene [cytosol] -> H+ [cytosol] + Toluene [extracellular space]
   Genes: (k141_179_11 and k141_44_88 and k141_44_89) or (k141_61_22 and k141_61_23 and k141_61_24)

16. Toluene  transport out via proton antiport  cytosolperiplasm
   H+ [periplasm] + Toluene [cytosol] -> H+ [cytosol] + Toluene [periplasm]
   Genes: k141_207_79

17. Toluene transport out via proton antiport  periplasmexternal
   H+ [periplasm] + Toluene [periplasm] -> H+ [cytosol] + Toluene [extracellular space]
   Genes: (k141_179_11 and k141_44_88 and k141_44_89) or (k141_61_22 and k141_61_23 and k141_61_24)

18. Tetracycline transport via TtgABC  system
   H+ [periplasm] + Tetracycline [cytosol] -> H+ [cytosol] + Tetracycline [extracellular space]
   Genes: (k141_179_11 and k141_44_88 and k141_44_89) or (k141_61_22 and k141_61_23 and k141_61_24)

19. Tetracycline Efflux  MSF
   H+ [periplasm] + Tetracycline [cytosol] -> H+ [cytosol] + Tetracycline [periplasm]
   Genes: k141_207_79